A KEGG organism pathway
Organism: Chlamydia trachomatis L2/434/Bu(f) (Prokaryotes > Bacteria > Chlamydiota > Chlamydia)
Projected from a reference pathway through KEGG orthologs, so not all of it need apply to this organism.

[Reaction sequence 1]
1) L-Glutamate <=> L-Glutamyl-tRNA(Glu). tRNA(Glu) + L-Glutamate + ATP <=> L-Glutamyl-tRNA(Glu) + Diphosphate + AMP (R05578, EC 6.1.1.17). Catalysed by glutamyl-tRNA synthetase: CTLFINAL_03675.
2) L-Glutamyl-tRNA(Glu) <=> (S)-4-Amino-5-oxopentanoate. L-Glutamyl-tRNA(Glu) + NADPH + H+ <=> (S)-4-Amino-5-oxopentanoate + tRNA(Glu) + NADP+ (R04109, EC 1.2.1.70). Catalysed by glutamyl-tRNA reductase: CTLFINAL_00170.
3) (S)-4-Amino-5-oxopentanoate <=> 5-Aminolevulinate. 5-Aminolevulinate <=> (S)-4-Amino-5-oxopentanoate (R02272, EC 5.4.3.8). Catalysed by glutamate-1-semialdehyde 2,1-aminomutase: CTLFINAL_02430.
4) 5-Aminolevulinate <=> Porphobilinogen. 2 5-Aminolevulinate <=> Porphobilinogen + 2 H2O (R00036, EC 4.2.1.24). Catalysed by porphobilinogen synthase: CTLFINAL_00005.
5) Porphobilinogen <=> Hydroxymethylbilane. 4 Porphobilinogen + H2O <=> Hydroxymethylbilane + 4 Ammonia (R00084, EC 2.5.1.61). Catalysed by hydroxymethylbilane synthase: CTLFINAL_02880.
6) Hydroxymethylbilane <=> Uroporphyrinogen III. Hydroxymethylbilane <=> Uroporphyrinogen III + H2O (R03165, EC 4.2.1.75). Catalysed by uroporphyrinogen-III synthase: CTLFINAL_03610.
7) Uroporphyrinogen III <=> Coproporphyrinogen III. Uroporphyrinogen III <=> Coproporphyrinogen III + 4 CO2 (R03197, EC 4.1.1.37). Catalysed by uroporphyrinogen decarboxylase: CTLFINAL_00620.
8) Coproporphyrinogen III <=> Protoporphyrinogen IX. Coproporphyrinogen III + 2 S-Adenosyl-L-methionine <=> Protoporphyrinogen IX + 2 CO2 + 2 L-Methionine + 2 5'-Deoxyadenosine (R06895, EC 1.3.98.3). Catalysed by oxygen-independent coproporphyrinogen III oxidase: CTLFINAL_00615.
9) Protoporphyrinogen IX <=> Protoporphyrin. Protoporphyrinogen IX + 3 Oxygen <=> Protoporphyrin + 3 Hydrogen peroxide (R03222, EC 1.3.3.4). Catalysed by protoporphyrinogen/coproporphyrinogen III oxidase: CTLFINAL_00610.
10) Protoporphyrin <=> Heme. Protoporphyrin + Fe2+ <=> Heme + 2 H+ (R00310, EC 4.98.1.1). Catalysed by protoporphyrin/coproporphyrin ferrochelatase: CTLFINAL_03900.

[Reaction sequence 2]
1) Phosphoenolpyruvate + D-Erythrose 4-phosphate <=> 2-Dehydro-3-deoxy-D-arabino-heptonate 7-phosphate. Phosphoenolpyruvate + D-Erythrose 4-phosphate + H2O <=> 2-Dehydro-3-deoxy-D-arabino-heptonate 7-phosphate + Orthophosphate (R01826, EC 2.5.1.54). Catalysed by 3-deoxy-7-phosphoheptulonate synthase: CTLFINAL_03330.
2) 2-Dehydro-3-deoxy-D-arabino-heptonate 7-phosphate <=> 3-Dehydroquinate. 2-Dehydro-3-deoxy-D-arabino-heptonate 7-phosphate <=> 3-Dehydroquinate + Orthophosphate (R03083, EC 4.2.3.4). Catalysed by 3-dehydroquinate synthase: CTLFINAL_03260.
3) 3-Dehydroquinate <=> 3-Dehydroshikimate. 3-Dehydroquinate <=> 3-Dehydroshikimate + H2O (R03084, EC 4.2.1.10). Catalysed by 3-dehydroquinate dehydratase / shikimate dehydrogenase: CTLFINAL_03265.
4) 3-Dehydroshikimate <=> Shikimate. Shikimate + NADP+ <=> 3-Dehydroshikimate + NADPH + H+ (R02413, EC 1.1.1.25). Catalysed by 3-dehydroquinate dehydratase / shikimate dehydrogenase: CTLFINAL_03265.
5) Shikimate <=> Shikimate 3-phosphate. ATP + Shikimate <=> ADP + Shikimate 3-phosphate (R02412, EC 2.7.1.71). Catalysed by shikimate kinase: CTLFINAL_03250.
6) Shikimate 3-phosphate <=> 5-O-(1-Carboxyvinyl)-3-phosphoshikimate. Phosphoenolpyruvate + Shikimate 3-phosphate <=> Orthophosphate + 5-O-(1-Carboxyvinyl)-3-phosphoshikimate (R03460, EC 2.5.1.19). Catalysed by 3-phosphoshikimate 1-carboxyvinyltransferase: CTLFINAL_03245.
7) 5-O-(1-Carboxyvinyl)-3-phosphoshikimate <=> Chorismate. 5-O-(1-Carboxyvinyl)-3-phosphoshikimate <=> Chorismate + Orthophosphate (R01714, EC 4.2.3.5). Catalysed by chorismate synthase: CTLFINAL_03255.

[Reaction sequence 3 (genes listed for only part of it)]
1) GTP <=> 2,5-Diamino-6-(5-phospho-D-ribosylamino)pyrimidin-4(3H)-one. GTP + 4 H2O <=> Formate + 2,5-Diamino-6-(5-phospho-D-ribosylamino)pyrimidin-4(3H)-one + 2 Orthophosphate (R00425, EC 3.5.4.25). Catalysed by 3,4-dihydroxy 2-butanone 4-phosphate synthase / GTP cyclohydrolase II: CTLFINAL_00535.
2) 2,5-Diamino-6-(5-phospho-D-ribosylamino)pyrimidin-4(3H)-one <=> 5-Amino-6-(5'-phosphoribosylamino)uracil. 2,5-Diamino-6-(5-phospho-D-ribosylamino)pyrimidin-4(3H)-one + H2O <=> 5-Amino-6-(5'-phosphoribosylamino)uracil + Ammonia (R03459, EC 3.5.4.26). Catalysed by diaminohydroxyphosphoribosylaminopyrimidine deaminase / 5-amino-6-(5-phosphoribosylamino)uracil reductase: CTLFINAL_00530.
3) 5-Amino-6-(5'-phosphoribosylamino)uracil <=> 5-Amino-6-(5'-phospho-D-ribitylamino)uracil. 5-Amino-6-(5'-phospho-D-ribitylamino)uracil + NADP+ <=> 5-Amino-6-(5'-phosphoribosylamino)uracil + NADPH + H+ (R03458, EC 1.1.1.193). Catalysed by diaminohydroxyphosphoribosylaminopyrimidine deaminase / 5-amino-6-(5-phosphoribosylamino)uracil reductase: CTLFINAL_00530.
4) 5-Amino-6-(5'-phospho-D-ribitylamino)uracil <=> 5-Amino-6-(1-D-ribitylamino)uracil. Reaction R07280. No gene is listed for this step.
5) New starting compound: D-Ribulose 5-phosphate <=> L-3,4-Dihydroxybutan-2-one 4-phosphate. D-Ribulose 5-phosphate <=> L-3,4-Dihydroxybutan-2-one 4-phosphate + Formate (R07281, EC 4.1.99.12). Catalysed by 3,4-dihydroxy 2-butanone 4-phosphate synthase / GTP cyclohydrolase II: CTLFINAL_00535.
6) 5-Amino-6-(1-D-ribitylamino)uracil + L-3,4-Dihydroxybutan-2-one 4-phosphate <=> 6,7-Dimethyl-8-(D-ribityl)lumazine. 5-Amino-6-(1-D-ribitylamino)uracil + L-3,4-Dihydroxybutan-2-one 4-phosphate <=> 6,7-Dimethyl-8-(D-ribityl)lumazine + 2 H2O + Orthophosphate (R04457, EC 2.5.1.78). Catalysed by 6,7-dimethyl-8-ribityllumazine synthase: CTLFINAL_00540.
7) 6,7-Dimethyl-8-(D-ribityl)lumazine <=> Riboflavin. 2 6,7-Dimethyl-8-(D-ribityl)lumazine <=> Riboflavin + 5-Amino-6-(1-D-ribitylamino)uracil (R00066, EC 2.5.1.9). Catalysed by riboflavin synthase: CTLFINAL_03455.
8) Riboflavin <=> FMN. ATP + Riboflavin <=> ADP + FMN (R00549, EC 2.7.1.26). Catalysed by riboflavin kinase / FMN adenylyltransferase: CTLFINAL_01835.
9) FMN <=> FAD. ATP + FMN <=> Diphosphate + FAD (R00161, EC 2.7.7.2). Catalysed by riboflavin kinase / FMN adenylyltransferase: CTLFINAL_01835.

[Reaction sequence 4 (genes listed for only part of it)]
1) D-Glyceraldehyde 3-phosphate + Pyruvate <=> 1-Deoxy-D-xylulose 5-phosphate. Pyruvate + D-Glyceraldehyde 3-phosphate <=> 1-Deoxy-D-xylulose 5-phosphate + CO2 (R05636, EC 2.2.1.7). Catalysed by 1-deoxy-D-xylulose-5-phosphate synthase: CTLFINAL_03055.
2) 1-Deoxy-D-xylulose 5-phosphate <=> 2-C-Methyl-D-erythritol 4-phosphate. 2-C-Methyl-D-erythritol 4-phosphate + NADP+ <=> 1-Deoxy-D-xylulose 5-phosphate + NADPH + H+ (R05688, EC 1.1.1.267). Catalysed by 1-deoxy-D-xylulose-5-phosphate reductoisomerase: CTLFINAL_01730.
3) 2-C-Methyl-D-erythritol 4-phosphate <=> 4-(Cytidine 5'-diphospho)-2-C-methyl-D-erythritol. 2-C-Methyl-D-erythritol 4-phosphate + CTP <=> 4-(Cytidine 5'-diphospho)-2-C-methyl-D-erythritol + Diphosphate (R05633, EC 2.7.7.60). Catalysed by 2-C-methyl-D-erythritol 4-phosphate cytidylyltransferase: CTLFINAL_03770.
4) 4-(Cytidine 5'-diphospho)-2-C-methyl-D-erythritol <=> 2-Phospho-4-(cytidine 5'-diphospho)-2-C-methyl-D-erythritol. 4-(Cytidine 5'-diphospho)-2-C-methyl-D-erythritol + ATP <=> 2-Phospho-4-(cytidine 5'-diphospho)-2-C-methyl-D-erythritol + ADP (R05634, EC 2.7.1.148). Catalysed by 4-diphosphocytidyl-2-C-methyl-D-erythritol kinase: CTLFINAL_00925.
5) 2-Phospho-4-(cytidine 5'-diphospho)-2-C-methyl-D-erythritol <=> 2-C-Methyl-D-erythritol 2,4-cyclodiphosphate. 2-Phospho-4-(cytidine 5'-diphospho)-2-C-methyl-D-erythritol <=> 2-C-Methyl-D-erythritol 2,4-cyclodiphosphate + CMP (R05637, EC 4.6.1.12). Catalysed by 2-C-methyl-D-erythritol 2,4-cyclodiphosphate synthase: CTLFINAL_03615.
6) 2-C-Methyl-D-erythritol 2,4-cyclodiphosphate <=> 1-Hydroxy-2-methyl-2-butenyl 4-diphosphate. 2-C-Methyl-D-erythritol 2,4-cyclodiphosphate + 2 Reduced ferredoxin <=> 1-Hydroxy-2-methyl-2-butenyl 4-diphosphate + H2O + 2 Oxidized ferredoxin (R08689, EC 1.17.7.1). Catalysed by (E)-4-hydroxy-3-methylbut-2-enyl-diphosphate synthase: CTLFINAL_01655. Alternatively: 1-Hydroxy-2-methyl-2-butenyl 4-diphosphate + H2O + Oxidized flavodoxin <=> 2-C-Methyl-D-erythritol 2,4-cyclodiphosphate + Reduced flavodoxin (R10859, EC 1.17.7.3). Catalysed by (E)-4-hydroxy-3-methylbut-2-enyl-diphosphate synthase: CTLFINAL_01655.
7) 1-Hydroxy-2-methyl-2-butenyl 4-diphosphate <=> Isopentenyl diphosphate. 1-Hydroxy-2-methyl-2-butenyl 4-diphosphate + 2 Reduced ferredoxin + 2 H+ <=> Isopentenyl diphosphate + 2 Oxidized ferredoxin + H2O (R05884, EC 1.17.7.4). Catalysed by 4-hydroxy-3-methylbut-2-en-1-yl diphosphate reductase: CTLFINAL_01250.
8) Isopentenyl diphosphate <=> Dimethylallyl diphosphate. Reaction R01123. No gene is listed for this step.

[Reaction sequence 5 (genes listed for only part of it)]
1) L-Aspartate <=> 4-Phospho-L-aspartate. ATP + L-Aspartate <=> ADP + 4-Phospho-L-aspartate (R00480, EC 2.7.2.4). Catalysed by aspartate kinase: CTLFINAL_03225.
2) 4-Phospho-L-aspartate <=> L-Aspartate 4-semialdehyde. L-Aspartate 4-semialdehyde + Orthophosphate + NADP+ <=> 4-Phospho-L-aspartate + NADPH + H+ (R02291, EC 1.2.1.11). Catalysed by aspartate-semialdehyde dehydrogenase: CTLFINAL_03230.
3) L-Aspartate 4-semialdehyde <=> (2S,4S)-4-Hydroxy-2,3,4,5-tetrahydrodipicolinate. L-Aspartate 4-semialdehyde + Pyruvate <=> (2S,4S)-4-Hydroxy-2,3,4,5-tetrahydrodipicolinate + H2O (R10147, EC 4.3.3.7). Catalysed by 4-hydroxy-tetrahydrodipicolinate synthase: CTLFINAL_03220.
4) (2S,4S)-4-Hydroxy-2,3,4,5-tetrahydrodipicolinate <=> 2,3,4,5-Tetrahydrodipicolinate. 2,3,4,5-Tetrahydrodipicolinate + NAD+ + H2O <=> (2S,4S)-4-Hydroxy-2,3,4,5-tetrahydrodipicolinate + NADH + H+ (R04198, EC 1.17.1.8). Catalysed by 4-hydroxy-tetrahydrodipicolinate reductase: CTLFINAL_03235. Alternatively: 2,3,4,5-Tetrahydrodipicolinate + NADP+ + H2O <=> (2S,4S)-4-Hydroxy-2,3,4,5-tetrahydrodipicolinate + NADPH + H+ (R04199, EC 1.17.1.8). Catalysed by 4-hydroxy-tetrahydrodipicolinate reductase: CTLFINAL_03235.
5) 2,3,4,5-Tetrahydrodipicolinate <=> LL-2,6-Diaminoheptanedioate. LL-2,6-Diaminoheptanedioate + 2-Oxoglutarate <=> 2,3,4,5-Tetrahydrodipicolinate + L-Glutamate + H2O (R07613, EC 2.6.1.83). Catalysed by LL-diaminopimelate aminotransferase: CTLFINAL_03375.
6) LL-2,6-Diaminoheptanedioate <=> meso-2,6-Diaminoheptanedioate (R02735, EC 5.1.1.7). Catalysed by diaminopimelate epimerase: CTLFINAL_03590.
7) meso-2,6-Diaminoheptanedioate <=> L-Lysine. Reaction R00451. No gene is listed for this step.

[Reaction sequence 6 (genes listed for only part of it)]
1) D-Glucose 1-phosphate <=> ADP-glucose. ATP + D-Glucose 1-phosphate <=> Diphosphate + ADP-glucose (R00948, EC 2.7.7.27). Catalysed by glucose-1-phosphate adenylyltransferase: CTLFINAL_03920.
2) ADP-glucose <=> Amylose. ADP-glucose + Amylose <=> ADP + Amylose (R02421, EC 2.4.1.21). Catalysed by starch synthase: CTLFINAL_00895.
3) Amylose <=> Starch (R02110, EC 2.4.1.18). Catalysed by 1,4-alpha-glucan branching enzyme: CTLFINAL_01300.
4) Starch <=> Maltodextrin. Starch + n H2O <=> (n+1) Maltodextrin (R11261, EC 3.2.1.68). Catalysed by isoamylase: CTLFINAL_01570.
5) Maltodextrin <=> 1-alpha-D-[(1->4)-alpha-D-Glucosyl](n-1)-alpha-D-glucopyranoside. Reaction R01824. No gene is listed for this step.
6) 1-alpha-D-[(1->4)-alpha-D-Glucosyl](n-1)-alpha-D-glucopyranoside <=> alpha,alpha-Trehalose. Reaction R11256. No gene is listed for this step.

[Reaction sequence 7]
1) Dimethylallyl diphosphate + Isopentenyl diphosphate <=> Geranyl diphosphate. Dimethylallyl diphosphate + Isopentenyl diphosphate <=> Diphosphate + Geranyl diphosphate (R01658, EC 2.5.1.1). Catalysed by geranylgeranyl diphosphate synthase, type II: CTLFINAL_04660.
2) Geranyl diphosphate + Isopentenyl diphosphate <=> trans,trans-Farnesyl diphosphate. Geranyl diphosphate + Isopentenyl diphosphate <=> Diphosphate + trans,trans-Farnesyl diphosphate (R02003, EC 2.5.1.10). Catalysed by geranylgeranyl diphosphate synthase, type II: CTLFINAL_04660.
3) trans,trans-Farnesyl diphosphate + Isopentenyl diphosphate <=> Geranylgeranyl diphosphate. trans,trans-Farnesyl diphosphate + Isopentenyl diphosphate <=> Diphosphate + Geranylgeranyl diphosphate (R02061, EC 2.5.1.29). Catalysed by geranylgeranyl diphosphate synthase, type II: CTLFINAL_04660.

[Further reactions]
  trans-Anhydromevalonate 5-phosphate <=> Isopentenyl phosphate. trans-Anhydromevalonate 5-phosphate <=> Isopentenyl phosphate + CO2 (R12895, EC 4.1.1.126). Catalysed by flavin prenyltransferase: CTLFINAL_02480.
  Glycine <=> L-Serine. 5,10-Methylenetetrahydrofolate + Glycine + H2O <=> Tetrahydrofolate + L-Serine (R00945, EC 2.1.2.1). Catalysed by glycine hydroxymethyltransferase: CTLFINAL_03600.
  Glycine <=> Ammonia. Glycine + Tetrahydrofolate + NAD+ <=> 5,10-Methylenetetrahydrofolate + Ammonia + CO2 + NADH + H+ (R01221, EC 1.4.1.27). Catalysed by dihydrolipoyl dehydrogenase: CTLFINAL_04275; glycine cleavage system H protein: CTLFINAL_02795.
  Demethylmenaquinol <=> Menaquinol. Demethylmenaquinol + S-Adenosyl-L-methionine <=> Menaquinol + S-Adenosyl-L-homocysteine (R09736, EC 2.1.1.163). Catalysed by demethylmenaquinone methyltransferase / 2-methoxy-6-polyprenyl-1,4-benzoquinol methylase: CTLFINAL_03580.
  4-Hydroxybenzoate + all-trans-Polyprenyl diphosphate <=> 4-Hydroxy-3-polyprenylbenzoate. all-trans-Polyprenyl diphosphate + 4-Hydroxybenzoate <=> 4-Hydroxy-3-polyprenylbenzoate + Diphosphate (R05000, EC 2.5.1.39). Catalysed by 4-hydroxybenzoate polyprenyltransferase: ubiA (CTLFINAL_02475).
  4-Hydroxy-3-polyprenylbenzoate <=> 2-Polyprenylphenol. 2-Polyprenylphenol + CO2 <=> 4-Hydroxy-3-polyprenylbenzoate (R04985, EC 4.1.1.98). Catalysed by flavin prenyltransferase: CTLFINAL_02480.
  2-Methoxy-6-all-trans-polyprenyl-1,4-benzoquinol <=> 5-Methoxy-2-methyl-3-(all-trans-polyprenyl)benzene-1,4-diol. S-Adenosyl-L-methionine + 2-Methoxy-6-all-trans-polyprenyl-1,4-benzoquinol <=> S-Adenosyl-L-homocysteine + 5-Methoxy-2-methyl-3-(all-trans-polyprenyl)benzene-1,4-diol (R09737, EC 2.1.1.201). Catalysed by demethylmenaquinone methyltransferase / 2-methoxy-6-polyprenyl-1,4-benzoquinol methylase: CTLFINAL_03580.
  D-Mannose 6-phosphate <=> D-Mannose 1-phosphate (R01818, EC 5.4.2.8). Catalysed by phosphomannomutase: CTLFINAL_02860.
  Anthraniloyl-CoA <=> 2-Methylquinolin-4-ol. Anthraniloyl-CoA + 2 Malonyl-CoA <=> 2-Methylquinolin-4-ol + 3 CO2 + 3 CoA (R12049, EC 2.3.1.-). Catalysed by acyl carrier protein: CTLFINAL_02565.
  Indoleglycerol phosphate <=> Indole. Indoleglycerol phosphate <=> Indole + D-Glyceraldehyde 3-phosphate (R02340, EC 4.2.1.20). Catalysed by tryptophan synthase alpha chain: CTLFINAL_02235; tryptophan synthase beta chain: CTLFINAL_02230.
  (S)-Malate <=> Oxaloacetate. (S)-Malate + NAD+ <=> Oxaloacetate + NADH + H+ (R00342, EC 1.1.1.37). Catalysed by malate dehydrogenase: CTLFINAL_03300.
  Indoleglycerol phosphate <=> L-Tryptophan. L-Serine + Indoleglycerol phosphate <=> L-Tryptophan + D-Glyceraldehyde 3-phosphate + H2O (R02722, EC 4.2.1.20). Catalysed by tryptophan synthase alpha chain: CTLFINAL_02235; tryptophan synthase beta chain: CTLFINAL_02230.
  Phenylpyruvate <=> L-Phenylalanine. L-Phenylalanine + 2-Oxoglutarate <=> Phenylpyruvate + L-Glutamate (R00694, EC 2.6.1.1). Catalysed by aspartate aminotransferase: CTLFINAL_00025.
  trans,trans-Farnesyl diphosphate <=> di-trans,poly-cis-Undecaprenyl diphosphate. trans,trans-Farnesyl diphosphate + 8 Isopentenyl diphosphate <=> di-trans,poly-cis-Undecaprenyl diphosphate + 8 Diphosphate (R06447, EC 2.5.1.31). Catalysed by undecaprenyl diphosphate synthase: CTLFINAL_03705.
  Acyl-carrier protein + Malonyl-CoA <=> Malonyl-[acyl-carrier protein]. Malonyl-CoA + Acyl-carrier protein <=> CoA + Malonyl-[acyl-carrier protein] (R01626, EC 2.3.1.39). Catalysed by [acyl-carrier-protein] S-malonyltransferase: CTLFINAL_02575.
  Acetyl-CoA <=> Malonyl-CoA. ATP + Acetyl-CoA + HCO3- <=> ADP + Orthophosphate + Malonyl-CoA (R00742, EC 6.4.1.2). Catalysed by acetyl-CoA carboxylase, biotin carboxylase subunit: CTLFINAL_01995; acetyl-CoA carboxylase carboxyl transferase subunit alpha: CTLFINAL_02715; acetyl-CoA carboxylase carboxyl transferase subunit beta: CTLFINAL_02850; acetyl-CoA carboxylase biotin carboxyl carrier protein: CTLFINAL_01990.
  Malonyl-CoA <=> Dodecanoyl-[acyl-carrier protein]. Malonyl-CoA + Acetyl-CoA <=> Dodecanoyl-[acyl-carrier protein] (R11671). Catalysed by 3-oxoacyl-[acyl-carrier protein] reductase: CTLFINAL_02570; enoyl-[acyl-carrier protein] reductase I: CTLFINAL_01890; [acyl-carrier-protein] S-malonyltransferase: CTLFINAL_02575.
  L-Aspartate <=> Oxaloacetate. L-Aspartate + 2-Oxoglutarate <=> Oxaloacetate + L-Glutamate (R00355, EC 2.6.1.1). Catalysed by aspartate aminotransferase: CTLFINAL_00025.
  Pyruvate <=> Phosphoenolpyruvate. ATP + Pyruvate <=> ADP + Phosphoenolpyruvate (R00200, EC 2.7.1.40). Catalysed by pyruvate kinase: CTLFINAL_03060.
  Pyruvate <=> Acetyl-CoA. Pyruvate + CoA + NAD+ <=> Acetyl-CoA + CO2 + NADH + H+ (R00209, EC 1.2.1.104). Catalysed by pyruvate dehydrogenase E1 component subunit alpha: CTLFINAL_02610; pyruvate dehydrogenase E1 component subunit beta: CTLFINAL_02615; dihydrolipoyl dehydrogenase: CTLFINAL_04275; pyruvate dehydrogenase E2 component (dihydrolipoyllysine-residue acetyltransferase): CTLFINAL_02620.
  Oxaloacetate <=> Phosphoenolpyruvate. GTP + Oxaloacetate <=> GDP + Phosphoenolpyruvate + CO2 (R00431, EC 4.1.1.32). Catalysed by phosphoenolpyruvate carboxykinase (GTP): CTLFINAL_00420.
  Oxaloacetate <=> Phosphoenolpyruvate. ITP + Oxaloacetate <=> IDP + Phosphoenolpyruvate + CO2 (R00726, EC 4.1.1.32). Catalysed by phosphoenolpyruvate carboxykinase (GTP): CTLFINAL_00420.
  4-Coumarate <=> 4-Hydroxystyrene. 4-Coumarate <=> 4-Hydroxystyrene + CO2 (R02952, EC 4.1.1.102). Catalysed by flavin prenyltransferase: CTLFINAL_02480.
  L-Tyrosine <=> 3-(4-Hydroxyphenyl)pyruvate. L-Tyrosine + 2-Oxoglutarate <=> 3-(4-Hydroxyphenyl)pyruvate + L-Glutamate (R00734, EC 2.6.1.1). Catalysed by aspartate aminotransferase: CTLFINAL_00025.
  Dimethylallyl diphosphate <=> tRNA containing 6-isopentenyladenosine. Dimethylallyl diphosphate + tRNA adenine <=> Diphosphate + tRNA containing 6-isopentenyladenosine (R01122, EC 2.5.1.75). Catalysed by tRNA dimethylallyltransferase: CTLFINAL_00725.
  Dimethylallyl diphosphate <=> 1-Hydroxy-2-methyl-2-butenyl 4-diphosphate. Dimethylallyl diphosphate + 2 Oxidized ferredoxin + H2O <=> 1-Hydroxy-2-methyl-2-butenyl 4-diphosphate + 2 Reduced ferredoxin + 2 H+ (R08210, EC 1.17.7.4). Catalysed by 4-hydroxy-3-methylbut-2-en-1-yl diphosphate reductase: CTLFINAL_01250.
  3-[(1-Carboxyvinyl)oxy]benzoate <=> 6-Amino-6-deoxyfutalosine. S-Adenosyl-L-methionine + 3-[(1-Carboxyvinyl)oxy]benzoate + H2O <=> 6-Amino-6-deoxyfutalosine + L-Methionine + HCO3- (R10667, EC 2.5.1.120). Catalysed by aminodeoxyfutalosine synthase: CTLFINAL_03570.
  Dehypoxanthine futalosine <=> Cyclic dehypoxanthine futalosine. Dehypoxanthine futalosine + S-Adenosyl-L-methionine <=> Cyclic dehypoxanthine futalosine + 5'-Deoxyadenosine + L-Methionine (R08588, EC 1.21.98.1). Catalysed by cyclic dehypoxanthinyl futalosine synthase: CTLFINAL_00730.
  L-Valine <=> 3-Methyl-2-oxobutanoic acid. L-Valine + H2O + NAD+ <=> 3-Methyl-2-oxobutanoic acid + Ammonia + NADH + H+ (R01434, EC 1.4.1.9). Catalysed by leucine dehydrogenase: CTLFINAL_00765.
  L-Isoleucine <=> (S)-3-Methyl-2-oxopentanoic acid. L-Isoleucine + NAD+ + H2O <=> (S)-3-Methyl-2-oxopentanoic acid + Ammonia + NADH + H+ (R02196, EC 1.4.1.9). Catalysed by leucine dehydrogenase: CTLFINAL_00765.
  2-Oxoglutarate <=> Succinyl-CoA. 2-Oxoglutarate + CoA + NAD+ <=> Succinyl-CoA + CO2 + NADH + H+ (R08549, EC 1.2.1.105). Catalysed by 2-oxoglutarate dehydrogenase E1 component: CTLFINAL_01640; dihydrolipoyl dehydrogenase: CTLFINAL_04275; 2-oxoglutarate dehydrogenase E2 component (dihydrolipoamide succinyltransferase): CTLFINAL_01645, CTLFINAL_03425.
  Uroporphyrinogen I <=> Coproporphyrinogen I. Uroporphyrinogen I <=> Coproporphyrinogen I + 4 CO2 (R04972, EC 4.1.1.37). Catalysed by uroporphyrinogen decarboxylase: CTLFINAL_00620.
  Coproporphyrinogen III <=> Coproporphyrin III. Coproporphyrinogen III + 3 Oxygen <=> Coproporphyrin III + 3 Hydrogen peroxide (R04178, EC 1.3.3.15). Catalysed by protoporphyrinogen/coproporphyrinogen III oxidase: CTLFINAL_00610.
  3-Phospho-D-glycerate <=> 3-Phospho-D-glyceroyl phosphate. ATP + 3-Phospho-D-glycerate <=> ADP + 3-Phospho-D-glyceroyl phosphate (R01512, EC 2.7.2.3). Catalysed by phosphoglycerate kinase: pgk (CTLFINAL_00330).
  2-Phospho-D-glycerate <=> Phosphoenolpyruvate. 2-Phospho-D-glycerate <=> Phosphoenolpyruvate + H2O (R00658, EC 4.2.1.11). Catalysed by enolase 1/2/3: CTLFINAL_04435.
  2-Phospho-D-glycerate <=> 3-Phospho-D-glycerate (R01518, EC 5.4.2.11). Catalysed by 2,3-bisphosphoglycerate-dependent phosphoglycerate mutase: CTLFINAL_00485.
  CDP-diacylglycerol <=> Phosphatidylserine. CDP-diacylglycerol + L-Serine <=> CMP + Phosphatidylserine (R01800, EC 2.7.8.8). Catalysed by CDP-diacylglycerol---serine O-phosphatidyltransferase: CTLFINAL_01065.
  Phosphatidylserine <=> Phosphatidylethanolamine. Phosphatidylserine <=> Phosphatidylethanolamine + CO2 (R02055, EC 4.1.1.65). Catalysed by phosphatidylserine decarboxylase: CTLFINAL_00360.
  Phosphatidate <=> CDP-diacylglycerol. CTP + Phosphatidate <=> Diphosphate + CDP-diacylglycerol (R01799, EC 2.7.7.41). Catalysed by phosphatidate cytidylyltransferase: CTLFINAL_03715.
  Phosphatidate <=> 1-Acyl-sn-glycerol 3-phosphate. Phosphatidate + CoA <=> 1-Acyl-sn-glycerol 3-phosphate + Acyl-CoA (R02241, EC 2.3.1.51). Catalysed by 1-acyl-sn-glycerol-3-phosphate acyltransferase: CTLFINAL_00775, CTLFINAL_03725.
  ADP <=> ATP. ATP + NDP <=> ADP + Nucleoside triphosphate (R00331, EC 2.7.4.6). Catalysed by nucleoside-diphosphate kinase: ndk (CTLFINAL_03980).
  sn-Glycerol 3-phosphate <=> Glycerone phosphate. sn-Glycerol 3-phosphate + NAD+ <=> Glycerone phosphate + NADH + H+ (R00842, EC 1.1.1.94). Catalysed by glycerol-3-phosphate dehydrogenase (NAD(P)+): CTLFINAL_00440.
  sn-Glycerol 3-phosphate <=> Glycerone phosphate. sn-Glycerol 3-phosphate + NADP+ <=> Glycerone phosphate + NADPH + H+ (R00844, EC 1.1.1.94). Catalysed by glycerol-3-phosphate dehydrogenase (NAD(P)+): CTLFINAL_00440.
  D-Ribulose 5-phosphate <=> D-Xylulose 5-phosphate (R01529, EC 5.1.3.1). Catalysed by ribulose-phosphate 3-epimerase: CTLFINAL_01980.
  2-Polyprenyl-6-methoxy-1,4-benzoquinone <=> 2-Polyprenyl-3-methyl-6-methoxy-1,4-benzoquinone. 2-Polyprenyl-6-methoxy-1,4-benzoquinone + S-Adenosyl-L-methionine <=> 2-Polyprenyl-3-methyl-6-methoxy-1,4-benzoquinone + S-Adenosyl-L-homocysteine (R08774). Catalysed by demethylmenaquinone methyltransferase / 2-methoxy-6-polyprenyl-1,4-benzoquinol methylase: CTLFINAL_03580.
  D-Fructose 6-phosphate <=> D-Fructose 1,6-bisphosphate. ATP + D-Fructose 6-phosphate <=> ADP + D-Fructose 1,6-bisphosphate (R00756, EC 2.7.1.11). Catalysed by 6-phosphofructokinase 1: CTLFINAL_02405.
  D-Fructose 1,6-bisphosphate <=> Glycerone phosphate + D-Glyceraldehyde 3-phosphate (R01068, EC 4.1.2.13). Catalysed by fructose-bisphosphate aldolase, class I: CTLFINAL_02455.
  D-Glyceraldehyde 3-phosphate <=> Glycerone phosphate (R01015, EC 5.3.1.1). Catalysed by triosephosphate isomerase (TIM): CTLFINAL_03035.
  D-Glyceraldehyde 3-phosphate <=> 3-Phospho-D-glyceroyl phosphate. D-Glyceraldehyde 3-phosphate + Orthophosphate + NAD+ <=> 3-Phospho-D-glyceroyl phosphate + NADH + H+ (R01061, EC 1.2.1.12). Catalysed by glyceraldehyde 3-phosphate dehydrogenase (phosphorylating): CTLFINAL_04005.
  D-Glyceraldehyde 3-phosphate + D-Fructose 6-phosphate <=> D-Erythrose 4-phosphate + D-Xylulose 5-phosphate. D-Fructose 6-phosphate + D-Glyceraldehyde 3-phosphate <=> D-Erythrose 4-phosphate + D-Xylulose 5-phosphate (R01067, EC 2.2.1.1). Catalysed by transketolase: CTLFINAL_00640.
  D-Glyceraldehyde 3-phosphate + Sedoheptulose 7-phosphate <=> D-Xylulose 5-phosphate + D-Ribose 5-phosphate. Sedoheptulose 7-phosphate + D-Glyceraldehyde 3-phosphate <=> D-Ribose 5-phosphate + D-Xylulose 5-phosphate (R01641, EC 2.2.1.1). Catalysed by transketolase: CTLFINAL_00640.
  D-Ribose 5-phosphate <=> D-Ribulose 5-phosphate (R01056, EC 5.3.1.6). Catalysed by ribose 5-phosphate isomerase A: CTLFINAL_02445.
  D-Glyceraldehyde 3-phosphate + Sedoheptulose 7-phosphate <=> D-Erythrose 4-phosphate + D-Fructose 6-phosphate. Sedoheptulose 7-phosphate + D-Glyceraldehyde 3-phosphate <=> D-Erythrose 4-phosphate + D-Fructose 6-phosphate (R08575, EC 2.2.1.2). Catalysed by transaldolase: CTLFINAL_02950.
  D-Fructose 6-phosphate <=> D-Fructose 1,6-bisphosphate. Diphosphate + D-Fructose 6-phosphate <=> Orthophosphate + D-Fructose 1,6-bisphosphate (R00764, EC 2.7.1.90). Catalysed by diphosphate-dependent phosphofructokinase: CTLFINAL_02415.
  2-Oxoadipate <=> Glutaryl-CoA. 2-Oxoadipate + CoA + NAD+ <=> Glutaryl-CoA + CO2 + NADH + H+ (R01933, EC 1.2.1.-). Catalysed by dihydrolipoyl dehydrogenase: CTLFINAL_04275; 2-oxoglutarate dehydrogenase E2 component (dihydrolipoamide succinyltransferase): CTLFINAL_01645, CTLFINAL_03425.
  Indole <=> L-Tryptophan. L-Serine + Indole <=> L-Tryptophan + H2O (R00674, EC 4.2.1.20). Catalysed by tryptophan synthase alpha chain: CTLFINAL_02235; tryptophan synthase beta chain: CTLFINAL_02230.
  alpha-D-Glucose 6-phosphate <=> beta-D-Glucose 6-phosphate (R02739, EC 5.3.1.9). Catalysed by glucose-6-phosphate isomerase: pgi (CTLFINAL_03310).
  beta-D-Glucose 6-phosphate <=> D-Glucono-1,5-lactone 6-phosphate. beta-D-Glucose 6-phosphate + NADP+ <=> D-Glucono-1,5-lactone 6-phosphate + NADPH + H+ (R02736, EC 1.1.1.363, 1.1.1.49). Catalysed by glucose-6-phosphate 1-dehydrogenase: CTLFINAL_02305.
  D-Glucono-1,5-lactone 6-phosphate <=> 6-Phospho-D-gluconate. D-Glucono-1,5-lactone 6-phosphate + H2O <=> 6-Phospho-D-gluconate (R02035, EC 3.1.1.31). Catalysed by 6-phosphogluconolactonase: CTLFINAL_02310.
  6-Phospho-D-gluconate <=> D-Ribulose 5-phosphate. 6-Phospho-D-gluconate + NADP+ <=> D-Ribulose 5-phosphate + CO2 + NADPH + H+ (R01528, EC 1.1.1.44). Catalysed by 6-phosphogluconate dehydrogenase: CTLFINAL_01685.
  6-Phospho-D-gluconate <=> D-Ribulose 5-phosphate. 6-Phospho-D-gluconate + NAD+ <=> D-Ribulose 5-phosphate + CO2 + NADH + H+ (R10221, EC 1.1.1.343). Catalysed by 6-phosphogluconate dehydrogenase: CTLFINAL_01685.
  beta-D-Glucose 6-phosphate <=> D-Glucono-1,5-lactone 6-phosphate. beta-D-Glucose 6-phosphate + NAD+ <=> D-Glucono-1,5-lactone 6-phosphate + NADH + H+ (R10907, EC 1.1.1.363). Catalysed by glucose-6-phosphate 1-dehydrogenase: CTLFINAL_02305.
  alpha-D-Glucose 6-phosphate <=> beta-D-Fructose 6-phosphate (R02740, EC 5.3.1.9). Catalysed by glucose-6-phosphate isomerase: pgi.
  alpha-D-Glucose 6-phosphate <=> D-Fructose 6-phosphate (R13199, EC 5.3.1.9). Catalysed by glucose-6-phosphate isomerase: pgi.
  D-Glucose 6-phosphate <=> D-Fructose 6-phosphate (R00771, EC 5.3.1.9). Catalysed by glucose-6-phosphate isomerase: pgi.
  Starch <=> D-Glucose 1-phosphate. Starch + Orthophosphate <=> Amylose + D-Glucose 1-phosphate (R02111, EC 2.4.1.1). Catalysed by glycogen phosphorylase: CTLFINAL_02625; 4-alpha-glucanotransferase: CTLFINAL_01805.
  Succinate <=> Succinyl-CoA. ATP + Succinate + CoA <=> ADP + Orthophosphate + Succinyl-CoA (R00405, EC 6.2.1.5). Catalysed by succinyl-CoA synthetase alpha subunit: CTLFINAL_01045; succinyl-CoA synthetase beta subunit: sucC (CTLFINAL_01040).
  Succinate <=> Fumarate. Quinone + Succinate <=> Hydroquinone + Fumarate (R02164, EC 1.3.5.1). Catalysed by succinate dehydrogenase flavoprotein subunit: CTLFINAL_04460; succinate dehydrogenase iron-sulfur subunit: sdhB (CTLFINAL_04455).
  Fe-coproporphyrin III <=> Coproporphyrin III. Fe-coproporphyrin III + 2 H+ <=> Coproporphyrin III + Fe2+ (R11329, EC 4.99.1.9). Catalysed by protoporphyrin/coproporphyrin ferrochelatase: CTLFINAL_03900.
  Aminofructose 6-phosphate <=> Iminoerythrose 4-phosphate. Aminofructose 6-phosphate + D-Ribose 5-phosphate <=> Iminoerythrose 4-phosphate + Sedoheptulose 7-phosphate (R06590, EC 2.2.1.1). Catalysed by transketolase: CTLFINAL_00640.
  AMP <=> ADP. ATP + AMP <=> 2 ADP (R00127, EC 2.7.4.3). Catalysed by adenylate kinase: CTLFINAL_02020.
  Xanthosine 5'-phosphate <=> Xanthosine. Xanthosine 5'-phosphate + H2O <=> Xanthosine + Orthophosphate (R02719, EC 3.1.3.5). Catalysed by 5'/3'-nucleotidase: CTLFINAL_02470.
  L-Leucine <=> 4-Methyl-2-oxopentanoate. L-Leucine + H2O + NAD+ <=> 4-Methyl-2-oxopentanoate + Ammonia + NADH + H+ (R01088, EC 1.4.1.9). Catalysed by leucine dehydrogenase: CTLFINAL_00765.
  Apo-[acyl-carrier protein] <=> Acyl-carrier protein. CoA + Apo-[acyl-carrier protein] <=> Adenosine 3',5'-bisphosphate + Acyl-carrier protein (R01625, EC 2.7.8.7). Catalysed by holo-[acyl-carrier protein] synthase: CTLFINAL_01870.
  2-Octaprenyl-6-methoxy-1,4-benzoquinone <=> 2-Octaprenyl-3-methyl-6-methoxy-1,4-benzoquinone. 2-Octaprenyl-6-methoxy-1,4-benzoquinone + S-Adenosyl-L-methionine <=> 2-Octaprenyl-3-methyl-6-methoxy-1,4-benzoquinone + S-Adenosyl-L-homocysteine (R04990). Catalysed by demethylmenaquinone methyltransferase / 2-methoxy-6-polyprenyl-1,4-benzoquinol methylase: CTLFINAL_03580.
  (S)-3-Methyl-2-oxopentanoic acid + Enzyme N6-(lipoyl)lysine <=> [Dihydrolipoyllysine-residue (2-methylpropanoyl)transferase] S-(2-methylbutanoyl)dihydrolipoyllysine + CO2 (R04225, EC 1.2.4.4). Catalysed by 2-oxoisovalerate dehydrogenase E1 component: CTLFINAL_03105.
  Enzyme N6-(dihydrolipoyl)lysine + NAD+ <=> Enzyme N6-(lipoyl)lysine + NADH + H+ (R07618, EC 1.8.1.4). Catalysed by dihydrolipoyl dehydrogenase: CTLFINAL_04275.

[Other genes on the map]
  CTLFINAL_00970: glycerol-3-phosphate acyltransferase [K03621; EC 2.3.1.274]

Name of this pathway: Biosynthesis of secondary metabolites - Chlamydia trachomatis L2/434/Bu(f)
KEGG pathway ctlf01110
Class: Pathway map

[Modules complete in this genome]
  Shikimate pathway, phosphoenolpyruvate + erythrose-4P => chorismate (M00022)
  Heme biosynthesis, plants and bacteria, glutamate => heme (M00121)
